Galactose metabolism in Listeria monocytogenes serotype 1/2a (strain 08-5578)
Subsystem of Path2Models BMID000000140320, a genome-scale metabolic model of Listeria monocytogenes serotype 1/2a (strain 08-5578). It holds 12 reactions and 21 genes.
The model assigns no subsystems; reactions are grouped by the KEGG pathway of their KEGG reaction, so a group may be only a fragment of its pathway. Arrows are two-way because the pipeline did not curate directions.

- alpha-D-glucose 6-phosphate(2-) <-> alpha-D-glucose 1-phosphate(2-) in the intracellular. alpha-D-Glucose 1-phosphate 1,6-phosphomutase (EC 5.4.2.10, 5.4.2.2, 5.4.2.5, 5.4.2.6, 5.4.2.8), encoded by LM5578_2670 or MetaCyc_GJ8G_2725_MONOMER. KEGG R00959.
- H(+) + diphosphate(3-) + UDP-D-glucose(2-) <-> H(+) + UTP (3-) + alpha-D-glucose 1-phosphate(2-) in the intracellular. UTP:alpha-D-glucose-1-phosphate uridylyltransferase (EC 2.7.7.9), encoded by LM5578_1161. KEGG R00289.
- 2 H(+) + D-tagatose 1,6-bisphosphate + UDP <-> UTP (3-) + D-tagatofuranose 6-phosphate(2-) in the intracellular. UTP:D-Tagatose 6-phosphate 1-phosphotransferase (EC 2.7.1.11), encoded by LM5578_1717. KEGG R03238.
- H(+) + D-tagatose 1,6-bisphosphate + ADP <-> ATP + D-tagatofuranose 6-phosphate(2-) in the intracellular. ATP:D-tagatose-6-phosphate 1-phosphotransferase (EC 2.7.1.11, 2.7.1.144, 2.7.1.145, 2.7.1.56), encoded by LM5578_1717. KEGG R03236.
- 2 H(+) + D-tagatose 1,6-bisphosphate + CDP <-> CTP(3-) + D-tagatofuranose 6-phosphate(2-) in the intracellular. CTP:D-Tagatose 6-phosphate 1-phosphotransferase (EC 2.7.1.11), encoded by LM5578_1717. KEGG R03237.
- 2 H(+) + D-tagatose 1,6-bisphosphate + IDP <-> ITP(3-) + D-tagatofuranose 6-phosphate(2-) in the intracellular. ITP:D-Tagatose 6-phosphate 1-phosphotransferase (EC 2.7.1.11), encoded by LM5578_1717. KEGG R03239.
- H(+) + alpha-D-glucose 6-phosphate(2-) + ADP <-> ATP + alpha-D-glucose in the intracellular. ATP:alpha-D-glucose 6-phosphotransferase (EC 2.7.1.1, 2.7.1.2), encoded by LM5578_1478. KEGG R01786.
- H2O + alpha-D-glucose 6-phosphate(2-) <-> phosphate + alpha-D-glucose in the intracellular. alpha-D-Glucose 6-phosphate phosphohydrolase (EC 3.1.3.9), encoded by LM5578_1478. KEGG R01788.
- 2 H(+) + galactitol 1-phosphate + Protein histidine <-> galactitol + Protein N(pi)-phospho-L-histidine in the intracellular. Protein-N(pai)-phosphohistidine:sugar N(pai)-phosphotransferase (EC 2.7.1.69), encoded by LM5578_0193 or LM5578_0194 or LM5578_0195 or LM5578_0526 or LM5578_0530 or LM5578_0531 or LM5578_2298 or LM5578_2299 or LM5578_2300. KEGG R05570.
- D-tagatose 1,6-bisphosphate <-> D-glyceraldehyde 3-phosphate + glycerone phosphate in the intracellular. D-tagatose 1,6-bisphosphate D-glyceraldehyde-3-phosphate-lyase (glycerone-phosphate-forming) (EC 4.1.2.40), encoded by LM5578_0567 or MetaCyc_GJ8G_570_MONOMER. KEGG R01069.
- sucrose + H2O <-> beta-D-fructofuranose + D-glucopyranose in the intracellular. sucrose glucohydrolase (EC 3.2.1.10, 3.2.1.20, 3.2.1.26, 3.2.1.48), encoded by LM5578_2835 or LM5578_0300 or LM5578_2834. KEGG R00801, R06087.
- UDP-D-glucose(2-) <-> UDP-alpha-D-galactose in the intracellular. UDP-glucose 4-epimerase (EC 5.1.3.2), encoded by LM5578_2672 or MetaCyc_GJ8G_2727_MONOMER. KEGG R00291.

Genes: LM5578_2670, MetaCyc_GJ8G_2725_MONOMER, LM5578_1478, LM5578_1161, LM5578_0193, LM5578_0194, LM5578_0195, LM5578_0526, LM5578_0530, LM5578_0531, LM5578_2298, LM5578_2299, LM5578_2300, LM5578_1717, LM5578_0567, MetaCyc_GJ8G_570_MONOMER, LM5578_2835, LM5578_0300, LM5578_2834, LM5578_2672, MetaCyc_GJ8G_2727_MONOMER